Metabolic pathways - Mycobacterium basiliense (part 4 of 9)
KEGG pathway mbai01100
Organism: Mycobacterium basiliense (Prokaryotes > Bacteria > Actinomycetota > Mycobacterium)
Genes are placed on KEGG's reference pathway by orthology. The organism may not use every step.

Galactose degradation, Leloir pathway, galactose => alpha-D-glucose-1P (module M00632, complete in this genome):
(2) alpha-D-Galactose <=> alpha-D-Galactose 1-phosphate. ATP + alpha-D-Galactose <=> ADP + alpha-D-Galactose 1-phosphate (R01092, EC 2.7.1.6). Catalysed by galactokinase: galK (MB901379_00803).
(3) alpha-D-Galactose 1-phosphate + UDP-glucose <=> UDP-alpha-D-galactose + D-Glucose 1-phosphate. UDP-glucose + alpha-D-Galactose 1-phosphate <=> D-Glucose 1-phosphate + UDP-alpha-D-galactose (R00955, EC 2.7.7.12). Catalysed by UDPglucose--hexose-1-phosphate uridylyltransferase: galT (MB901379_00802).
(4) UDP-alpha-D-galactose <=> UDP-glucose. UDP-glucose <=> UDP-alpha-D-galactose (R00291, EC 5.1.3.2). Catalysed by UDP-glucose 4-epimerase: galE_1 (MB901379_00710), MB901379_01626, galE_2 (MB901379_02148), MB901379_03151, MB901379_04531.

Leucine biosynthesis, 2-oxoisovalerate => 2-oxoisocaproate (module M00432, complete in this genome):
(1) 3-Methyl-2-oxobutanoic acid + Acetyl-CoA <=> alpha-Isopropylmalate. alpha-Isopropylmalate + CoA <=> Acetyl-CoA + 3-Methyl-2-oxobutanoic acid + H2O (R01213, EC 2.3.3.13). Catalysed by 2-isopropylmalate synthase: leuA (MB901379_04634).
(2) alpha-Isopropylmalate => (2R,3S)-3-Isopropylmalate. alpha-Isopropylmalate <=> 2-Isopropylmaleate + H2O (R03968, EC 4.2.1.33). Catalysed by 3-isopropylmalate/(R)-2-methylmalate dehydratase large subunit: leuC (MB901379_01538); 3-isopropylmalate/(R)-2-methylmalate dehydratase small subunit: leuD (MB901379_01539). Then: (2R,3S)-3-Isopropylmalate <=> 2-Isopropylmaleate + H2O (R04001, EC 4.2.1.33). Catalysed by 3-isopropylmalate/(R)-2-methylmalate dehydratase large subunit: leuC; 3-isopropylmalate/(R)-2-methylmalate dehydratase small subunit: leuD.
(3) (2R,3S)-3-Isopropylmalate <=> 4-Methyl-2-oxopentanoate. (2R,3S)-3-Isopropylmalate + NAD+ <=> (2S)-2-Isopropyl-3-oxosuccinate + NADH + H+ (R04426, EC 1.1.1.85). Catalysed by 3-isopropylmalate dehydrogenase: leuB (MB901379_01526). Then: 4-Methyl-2-oxopentanoate + CO2 <=> (2S)-2-Isopropyl-3-oxosuccinate (R01652). Non-enzymatic.

dTDP-L-Rha biosynthesis, Glc-1P => dTDP-L-Rha (module M00793, complete in this genome):
(1) D-Glucose 1-phosphate <=> dTDP-glucose. dTTP + D-Glucose 1-phosphate <=> Diphosphate + dTDP-glucose (R02328, EC 2.7.7.24). Catalysed by glucose-1-phosphate thymidylyltransferase: rmlA (MB901379_00504).
(2) dTDP-glucose <=> dTDP-4-oxo-6-deoxy-D-glucose. dTDP-glucose <=> dTDP-4-oxo-6-deoxy-D-glucose + H2O (R06513, EC 4.2.1.46). Catalysed by dTDP-glucose 4,6-dehydratase: rmlB (MB901379_00944), rfbB (MB901379_03461).
(3) dTDP-4-oxo-6-deoxy-D-glucose <=> dTDP-4-dehydro-beta-L-rhamnose (R06514, EC 5.1.3.13). Catalysed by dTDP-4-dehydrorhamnose 3,5-epimerase: rmlC (MB901379_00943).
(4) dTDP-4-dehydro-beta-L-rhamnose <=> dTDP-L-rhamnose. dTDP-L-rhamnose + NADP+ <=> dTDP-4-dehydro-beta-L-rhamnose + NADPH + H+ (R02777, EC 1.1.1.133). Catalysed by dTDP-4-dehydrorhamnose reductase: rmlD (MB901379_01166).

Glycogen biosynthesis, glucose-1P => glycogen/starch (module M00854, complete in this genome):
(1) D-Glucose 1-phosphate <=> UDP-glucose. Reaction R00289 (gtaB), as in step 3 of module M00549.
(2) UDP-glucose <=> Amylose. UDP-glucose + Amylose <=> UDP + Amylose (R00292, EC 2.4.1.11). Catalysed by glycogen synthase: MB901379_01494.
(3) From the substrate of step 1: D-Glucose 1-phosphate <=> ADP-glucose. ATP + D-Glucose 1-phosphate <=> Diphosphate + ADP-glucose (R00948, EC 2.7.7.27). Catalysed by glucose-1-phosphate adenylyltransferase: glgC_2 (MB901379_03687).
(4) ADP-glucose <=> Amylose. Reaction R02421. No gene is listed for this step.
(5) Amylose <=> Starch (R02110, EC 2.4.1.18). Catalysed by 1,4-alpha-glucan branching enzyme: glgB (MB901379_03536); 1,4-alpha-glucan branching enzyme: MB901379_01495.

Lipoic acid biosynthesis, plants and bacteria, octanoyl-ACP => dihydrolipoyl-E2/H (module M00881, complete in this genome):
(1) Octanoyl-[acp] <=> [Lipoyl-carrier protein E2]-N6-octanoyl-L-lysine. Octanoyl-[acp] + Lipoyl-carrier protein E2 <=> [Lipoyl-carrier protein E2]-N6-octanoyl-L-lysine + Acyl-carrier protein (R12427, EC 2.3.1.181). Catalysed by lipoyl(octanoyl) transferase: lipB (MB901379_02975).
(2) [Lipoyl-carrier protein E2]-N6-octanoyl-L-lysine <=> Enzyme N6-(dihydrolipoyl)lysine. [Lipoyl-carrier protein E2]-N6-octanoyl-L-lysine + [Fe-S] cluster scaffold protein carrying a [4Fe-4S]2+ cluster + 2 S-Adenosyl-L-methionine + 2 Reduced [2Fe-2S] ferredoxin + 8 H+ <=> Enzyme N6-(dihydrolipoyl)lysine + [Fe-S] cluster scaffold protein + 2 Hydrogen sulfide + 4 Fe2+ + 2 L-Methionine + 2 5'-Deoxyadenosine + 2 Oxidized [2Fe-2S] ferredoxin (R12423, EC 2.8.1.8). Catalysed by lipoyl synthase: lipA (MB901379_02976).
(3) From the substrate of step 1: Octanoyl-[acp] <=> [Glycine cleavage system H]-N6-octanoyl-L-lysine. Octanoyl-[acp] + Glycine cleavage system H <=> [Glycine cleavage system H]-N6-octanoyl-L-lysine + Acyl-carrier protein (R12428, EC 2.3.1.181). Catalysed by lipoyl(octanoyl) transferase: lipB.
(4) [Glycine cleavage system H]-N6-octanoyl-L-lysine <=> Dihydrolipoylprotein. [Glycine cleavage system H]-N6-octanoyl-L-lysine + [Fe-S] cluster scaffold protein carrying a [4Fe-4S]2+ cluster + 2 S-Adenosyl-L-methionine + 2 Reduced [2Fe-2S] ferredoxin + 8 H+ <=> Dihydrolipoylprotein + [Fe-S] cluster scaffold protein + 2 Hydrogen sulfide + 4 Fe2+ + 2 L-Methionine + 2 5'-Deoxyadenosine + 2 Oxidized [2Fe-2S] ferredoxin (R12424, EC 2.8.1.8). Catalysed by lipoyl synthase: lipA.

Proline metabolism (module M00972, complete in this genome):
(1) L-Ornithine <=> L-Glutamate 5-semialdehyde. L-Ornithine + 2-Oxoglutarate <=> L-Glutamate 5-semialdehyde + L-Glutamate (R00667, EC 2.6.1.13). Catalysed by ornithine--oxo-acid transaminase: rocD (MB901379_03212).
(2) L-Glutamate 5-semialdehyde <=> (S)-1-Pyrroline-5-carboxylate. L-Glutamate 5-semialdehyde <=> (S)-1-Pyrroline-5-carboxylate + H2O (R03314). Non-enzymatic.
(3) (S)-1-Pyrroline-5-carboxylate <=> L-Proline. L-Proline + NAD+ <=> (S)-1-Pyrroline-5-carboxylate + NADH + H+ (R01248, EC 1.5.1.2). Catalysed by pyrroline-5-carboxylate reductase: proC (MB901379_00708). Alternatively: L-Proline + NADP+ <=> (S)-1-Pyrroline-5-carboxylate + NADPH + H+ (R01251, EC 1.5.1.2). Catalysed by pyrroline-5-carboxylate reductase: proC.
(4) L-Proline <=> (S)-1-Pyrroline-5-carboxylate. L-Proline + Quinone <=> (S)-1-Pyrroline-5-carboxylate + Hydroquinone (R01253, EC 1.5.5.2). Catalysed by proline dehydrogenase: fadM (MB901379_03717).

Serine biosynthesis, glycerate-3P => serine (module M00020, complete in this genome):
(1) 3-Phospho-D-glycerate <=> 3-Phosphonooxypyruvate. 3-Phospho-D-glycerate + NAD+ <=> 3-Phosphonooxypyruvate + NADH + H+ (R01513, EC 1.1.1.95). Catalysed by D-3-phosphoglycerate dehydrogenase / 2-oxoglutarate reductase: yoaD (MB901379_00925), serA_2 (MB901379_01525).
(2) 3-Phosphonooxypyruvate <=> O-Phospho-L-serine. O-Phospho-L-serine + 2-Oxoglutarate <=> 3-Phosphonooxypyruvate + L-Glutamate (R04173, EC 2.6.1.52). Catalysed by phosphoserine aminotransferase: serC (MB901379_04055).
(3) O-Phospho-L-serine <=> L-Serine. O-Phospho-L-serine + H2O <=> L-Serine + Orthophosphate (R00582, EC 3.1.3.3). Catalysed by phosphoserine phosphatase: serB_2 (MB901379_01468).

C10-C20 isoprenoid biosynthesis, bacteria (module M00364, complete in this genome):
(1) Dimethylallyl diphosphate + Isopentenyl diphosphate <=> Geranyl diphosphate. Dimethylallyl diphosphate + Isopentenyl diphosphate <=> Diphosphate + Geranyl diphosphate (R01658, EC 2.5.1.1). Catalysed by geranylgeranyl diphosphate synthase, type I: sdsA (MB901379_02923), MB901379_04495.
(2) Geranyl diphosphate + Isopentenyl diphosphate <=> trans,trans-Farnesyl diphosphate. Geranyl diphosphate + Isopentenyl diphosphate <=> Diphosphate + trans,trans-Farnesyl diphosphate (R02003, EC 2.5.1.10). Catalysed by geranylgeranyl diphosphate synthase, type I: sdsA, MB901379_04495.
(3) trans,trans-Farnesyl diphosphate + Isopentenyl diphosphate <=> Geranylgeranyl diphosphate. trans,trans-Farnesyl diphosphate + Isopentenyl diphosphate <=> Diphosphate + Geranylgeranyl diphosphate (R02061, EC 2.5.1.29). Catalysed by geranylgeranyl diphosphate synthase, type I: sdsA, MB901379_04495.

Proline biosynthesis, glutamate => proline (module M00015, complete in this genome):
(1) L-Glutamate <=> L-Glutamyl 5-phosphate. ATP + L-Glutamate <=> ADP + L-Glutamyl 5-phosphate (R00239, EC 2.7.2.11). Catalysed by glutamate 5-kinase: proB (MB901379_03347).
(2) L-Glutamyl 5-phosphate <=> L-Glutamate 5-semialdehyde. L-Glutamate 5-semialdehyde + Orthophosphate + NADP+ <=> L-Glutamyl 5-phosphate + NADPH + H+ (R03313, EC 1.2.1.41). Catalysed by glutamate-5-semialdehyde dehydrogenase: proA (MB901379_03335).
(3) L-Glutamate 5-semialdehyde <=> (S)-1-Pyrroline-5-carboxylate. L-Glutamate 5-semialdehyde <=> (S)-1-Pyrroline-5-carboxylate + H2O (R03314). Non-enzymatic.
(4) (S)-1-Pyrroline-5-carboxylate <=> L-Proline. Reaction R01251 (proC), as in step 3 of module M00972.

Acylglycerol degradation (module M00098, complete in this genome):
(1) Triacylglycerol <=> 1,2-Diacyl-sn-glycerol. Triacylglycerol + H2O <=> 1,2-Diacyl-sn-glycerol + Fatty acid (R02250, EC 3.1.1.3). Catalysed by triacylglycerol lipase: lipR_1 (MB901379_01367).
(2) 1,2-Diacyl-sn-glycerol <=> 1-Acylglycerol. 1,2-Diacyl-sn-glycerol + H2O <=> 1-Acylglycerol + Fatty acid (R02687, EC 3.1.1.3). Catalysed by triacylglycerol lipase: lipR_1.
(3) 1-Acylglycerol <=> Glycerol. 1-Acylglycerol + H2O <=> Glycerol + Fatty acid (R01351, EC 3.1.1.23). Catalysed by acylglycerol lipase: ytpA (MB901379_00337).

Propanoyl-CoA metabolism, propanoyl-CoA => succinyl-CoA (module M00741, complete in this genome):
(1) Propanoyl-CoA <=> (S)-Methylmalonyl-CoA. ATP + Propanoyl-CoA + HCO3- <=> ADP + Orthophosphate + (S)-Methylmalonyl-CoA (R01859, EC 6.4.1.3). Catalysed by propionyl-CoA carboxylase alpha subunit: accA1_3 (MB901379_03971); acetyl-CoA/propionyl-CoA/long-chain acyl-CoA carboxylase, biotin carboxylase, biotin carboxyl carrier protein: accC; acetyl-CoA/propionyl-CoA carboxylase carboxyl transferase subunit: accD5_2; propionyl-CoA/long-chain acyl-CoA carboxylase carboxyl transferase subunit: accD5_1; acyl-CoA carboxylase epsilon subunit: MB901379_01151.
(2) (S)-Methylmalonyl-CoA <=> (R)-Methylmalonyl-CoA. (R)-Methylmalonyl-CoA <=> (S)-Methylmalonyl-CoA (R02765, EC 5.1.99.1). Catalysed by methylmalonyl-CoA/ethylmalonyl-CoA epimerase: MB901379_03540.
(3) (R)-Methylmalonyl-CoA <=> Succinyl-CoA (R00833, EC 5.4.99.2). Catalysed by methylmalonyl-CoA mutase: mutA (MB901379_02140), mutB (MB901379_02141); methylmalonyl-CoA mutase, N-terminal domain: scpA_3 (MB901379_04207); methylmalonyl-CoA mutase, C-terminal domain: scpA_2 (MB901379_04206).

Pyruvate oxidation, pyruvate => acetyl-CoA (module M00307, complete in this genome):
(1) Pyruvate + Thiamin diphosphate => 2-(alpha-Hydroxyethyl)thiamine diphosphate. Pyruvate + Thiamin diphosphate <=> 2-(alpha-Hydroxyethyl)thiamine diphosphate + CO2 (R00014, EC 1.2.4.1, 2.2.1.6). Catalysed by pyruvate dehydrogenase E1 component: aceE (MB901379_03006); acetolactate synthase I/II/III large subunit: alsS, ilvB1, ilvB, ilvX; acetolactate synthase I/III small subunit: ilvH.
(2) 2-(alpha-Hydroxyethyl)thiamine diphosphate + Enzyme N6-(lipoyl)lysine <=> [Dihydrolipoyllysine-residue acetyltransferase] S-acetyldihydrolipoyllysine + Thiamin diphosphate (R03270, EC 1.2.4.1). Catalysed by pyruvate dehydrogenase E1 component: aceE.
(3) [Dihydrolipoyllysine-residue acetyltransferase] S-acetyldihydrolipoyllysine => Acetyl-CoA + Enzyme N6-(dihydrolipoyl)lysine. Acetyl-CoA + Enzyme N6-(dihydrolipoyl)lysine <=> CoA + [Dihydrolipoyllysine-residue acetyltransferase] S-acetyldihydrolipoyllysine (R02569, EC 2.3.1.12). Catalysed by pyruvate dehydrogenase E2 component (dihydrolipoyllysine-residue acetyltransferase): dlaT (MB901379_02968).
  Alternative to steps 1-3: Pyruvate <=> Acetyl-CoA. Pyruvate + CoA + NAD+ <=> Acetyl-CoA + CO2 + NADH + H+ (R00209, EC 1.2.1.104). Catalysed by pyruvate dehydrogenase E1 component: aceE; dihydrolipoyl dehydrogenase: lpdC; pyruvate dehydrogenase E2 component (dihydrolipoyllysine-residue acetyltransferase): dlaT. Alternatively: 2 Reduced ferredoxin + Acetyl-CoA + CO2 + 2 H+ <=> 2 Oxidized ferredoxin + Pyruvate + CoA (R01196, EC 1.2.7.11). Catalysed by 2-oxoglutarate/2-oxoacid ferredoxin oxidoreductase subunit alpha: korA; 2-oxoglutarate/2-oxoacid ferredoxin oxidoreductase subunit beta: korB.
(4) Enzyme N6-(dihydrolipoyl)lysine <=> Enzyme N6-(lipoyl)lysine. Reaction R07618 (lpdC), as in step 6 of module M00009.

Phosphatidylcholine (PC) biosynthesis, PE => PC (module M00091, complete in this genome):
(1) Phosphatidylethanolamine <=> Phosphatidyl-N-methylethanolamine. S-Adenosyl-L-methionine + Phosphatidylethanolamine <=> S-Adenosyl-L-homocysteine + Phosphatidyl-N-methylethanolamine (R02056, EC 2.1.1.17). Catalysed by phosphatidylethanolamine/phosphatidyl-N-methylethanolamine N-methyltransferase: MB901379_03181.
(2) Phosphatidyl-N-methylethanolamine <=> Phosphatidyl-N-dimethylethanolamine. S-Adenosyl-L-methionine + Phosphatidyl-N-methylethanolamine <=> S-Adenosyl-L-homocysteine + Phosphatidyl-N-dimethylethanolamine (R03424, EC 2.1.1.71). Catalysed by phosphatidylethanolamine/phosphatidyl-N-methylethanolamine N-methyltransferase: MB901379_03181.
(3) Phosphatidyl-N-dimethylethanolamine <=> Phosphatidylcholine. S-Adenosyl-L-methionine + Phosphatidyl-N-dimethylethanolamine <=> S-Adenosyl-L-homocysteine + Phosphatidylcholine (R01320, EC 2.1.1.71). Catalysed by phosphatidylethanolamine/phosphatidyl-N-methylethanolamine N-methyltransferase: MB901379_03181.

Phosphatidylethanolamine (PE) biosynthesis, PA => PS => PE (module M00093, complete in this genome):
(1) Phosphatidate <=> CDP-diacylglycerol. CTP + Phosphatidate <=> Diphosphate + CDP-diacylglycerol (R01799, EC 2.7.7.41). Catalysed by phosphatidate cytidylyltransferase: cdsA (MB901379_01647).
(2) CDP-diacylglycerol <=> Phosphatidylserine. CDP-diacylglycerol + L-Serine <=> CMP + Phosphatidylserine (R01800, EC 2.7.8.8). Catalysed by CDP-diacylglycerol---serine O-phosphatidyltransferase: MB901379_00641.
(3) Phosphatidylserine <=> Phosphatidylethanolamine. Phosphatidylserine <=> Phosphatidylethanolamine + CO2 (R02055, EC 4.1.1.65). Catalysed by phosphatidylserine decarboxylase: MB901379_00642.

GDP-Man biosynthesis, Fru-6P => GDP-Man (module M01000, complete in this genome):
(1) D-Fructose 6-phosphate <=> D-Mannose 6-phosphate. D-Mannose 6-phosphate <=> D-Fructose 6-phosphate (R00772, EC 5.3.1.8). Catalysed by mannose-6-phosphate isomerase: manA (MB901379_01179).
(2) D-Mannose 6-phosphate <=> D-Mannose 1-phosphate (R01818, EC 5.4.2.8). Catalysed by phosphomannomutase: MB901379_01102, algC (MB901379_01177).
(3) D-Mannose 1-phosphate <=> GDP-mannose. GTP + D-Mannose 1-phosphate <=> Diphosphate + GDP-mannose (R00885, EC 2.7.7.13). Catalysed by mannose-1-phosphate guanylyltransferase: glgC_1 (MB901379_01168).

Cysteine biosynthesis, serine => cysteine (module M00021, complete in this genome):
(1) L-Serine <=> O-Acetyl-L-serine. L-Serine + Acetyl-CoA <=> O-Acetyl-L-serine + CoA (R00586, EC 2.3.1.30). Catalysed by serine O-acetyltransferase: cysE (MB901379_03229).
(2) O-Acetyl-L-serine + Hydrogen sulfide <=> L-Cysteine. O-Acetyl-L-serine + Hydrogen sulfide <=> L-Cysteine + Acetate (R00897, EC 2.5.1.47). Catalysed by cysteine synthase: cysK1 (MB901379_03228), sbnA_2 (MB901379_04578).

Phosphate acetyltransferase-acetate kinase pathway, acetyl-CoA => acetate (module M00579, complete in this genome):
(1) Acetyl-CoA <=> Acetyl phosphate. Acetyl-CoA + Orthophosphate <=> CoA + Acetyl phosphate (R00230, EC 2.3.1.8). Catalysed by phosphate acetyltransferase: pta (MB901379_00592).
(2) Acetyl phosphate <=> Acetate. ATP + Acetate <=> ADP + Acetyl phosphate (R00315, EC 2.7.2.1). Catalysed by acetate kinase: ackA (MB901379_00593).

UDP-GlcA/GalA biosynthesis, UDP-Glc => UDP-GlcA => UDP-GalA (module M00999, complete in this genome):
(1) UDP-glucose <=> UDP-glucuronate. UDP-glucose + H2O + 2 NAD+ <=> UDP-glucuronate + 2 NADH + 2 H+ (R00286, EC 1.1.1.22). Catalysed by UDPglucose 6-dehydrogenase: ywqF (MB901379_00498).
(2) UDP-glucuronate <=> UDP-D-galacturonate (R01385, EC 5.1.3.6). Catalysed by UDP-glucuronate 4-epimerase: MB901379_02678.

Reductive citrate cycle (Arnon-Buchanan cycle) (module M00173, partly present):
(1) Acetyl-CoA <=> Pyruvate. Reaction R01196 (korA, korB), as in the alternative to steps 1-3 of module M00307.
(2) Pyruvate <=> Phosphoenolpyruvate. ATP + Pyruvate + H2O <=> AMP + Phosphoenolpyruvate + Orthophosphate (R00199, EC 2.7.9.2). Catalysed by pyruvate, water dikinase: ppsA_3 (MB901379_03053). Alternatively: ATP + Pyruvate + Orthophosphate <=> AMP + Phosphoenolpyruvate + Diphosphate (R00206, EC 2.7.9.1). Catalysed by pyruvate, orthophosphate dikinase: ppdK (MB901379_03796).
(3) Phosphoenolpyruvate <=> Oxaloacetate. Orthophosphate + Oxaloacetate <=> H2O + Phosphoenolpyruvate + CO2 (R00345, EC 4.1.1.31). Catalysed by phosphoenolpyruvate carboxylase: ppc (MB901379_02075).
  Alternative to steps 2-3: Pyruvate <=> Oxaloacetate. ATP + Pyruvate + HCO3- <=> ADP + Orthophosphate + Oxaloacetate (R00344, EC 6.4.1.1). Catalysed by pyruvate carboxylase: accA1_1 (MB901379_01561).
(4) Oxaloacetate <=> (S)-Malate. Reaction R00342 (mdh_2), as in step 10 of module M00009.
(5) (S)-Malate <=> Fumarate. Reaction R01082 (fumC), as in step 9 of module M00009.
(6) Fumarate <=> Succinate. Reaction R02164 (sdhA_1, sdhA_2, frdB, sdhB, MB901379_01089, MB901379_01088), as in step 8 of module M00009.
(7) Succinate <=> Succinyl-CoA. Reaction R00405 (sucD, sucC), as in step 7 of module M00009.
(8) Succinyl-CoA <=> 2-Oxoglutarate. Reaction R01197 (korA, korB), as in the alternative to steps 4-5 of module M00009.
(9) 2-Oxoglutarate <=> Isocitrate. Reaction R00267 (icd_1, icd_2), as in step 3 of module M00009.
(10) Isocitrate <=> cis-Aconitate. Reaction R01900 (acnA), as in step 2 of module M00009.
(11) cis-Aconitate <=> Citrate. Reaction R01325 (acnA), as in step 2 of module M00009.
(12) Citrate <=> (3S)-Citryl-CoA. Reaction R01322. No gene is listed for this step.
(13) (3S)-Citryl-CoA <=> Oxaloacetate + Acetyl-CoA. Reaction R00354. No gene is listed for this step.

Tetrahydrofolate biosynthesis, GTP => THF (module M00126, partly present):
(1) GTP <=> Formamidopyrimidine nucleoside triphosphate. GTP + H2O <=> Formamidopyrimidine nucleoside triphosphate (R00428, EC 3.5.4.16). Catalysed by GTP cyclohydrolase IA: folE_1 (MB901379_04511), folE_2 (MB901379_04784).
(2) Formamidopyrimidine nucleoside triphosphate <=> 2,5-Diaminopyrimidine nucleoside triphosphate. Formamidopyrimidine nucleoside triphosphate + H2O <=> 2,5-Diaminopyrimidine nucleoside triphosphate + Formate (R05046, EC 3.5.4.16). Catalysed by GTP cyclohydrolase IA: folE_1, folE_2.
(3) 2,5-Diaminopyrimidine nucleoside triphosphate <=> 2,5-Diamino-6-(5'-triphosphoryl-3',4'-trihydroxy-2'-oxopentyl)-amino-4-oxopyrimidine (R05048, EC 3.5.4.16). Catalysed by GTP cyclohydrolase IA: folE_1, folE_2.
(4) 2,5-Diamino-6-(5'-triphosphoryl-3',4'-trihydroxy-2'-oxopentyl)-amino-4-oxopyrimidine <=> 7,8-Dihydroneopterin 3'-triphosphate. 7,8-Dihydroneopterin 3'-triphosphate + H2O <=> 2,5-Diamino-6-(5'-triphosphoryl-3',4'-trihydroxy-2'-oxopentyl)-amino-4-oxopyrimidine (R04639, EC 3.5.4.16). Catalysed by GTP cyclohydrolase IA: folE_1, folE_2.
(5) 7,8-Dihydroneopterin 3'-triphosphate <=> Dihydroneopterin phosphate. Reaction R04638. No gene is listed for this step.
(6) Dihydroneopterin phosphate <=> 7,8-Dihydroneopterin. Reaction R04621. No gene is listed for this step.
(7) 7,8-Dihydroneopterin <=> 6-(Hydroxymethyl)-7,8-dihydropterin. 7,8-Dihydroneopterin <=> Glycolaldehyde + 6-(Hydroxymethyl)-7,8-dihydropterin (R03504, EC 4.1.2.25). Catalysed by 7,8-dihydroneopterin aldolase/epimerase/oxygenase: folB (MB901379_04509).
(8) 6-(Hydroxymethyl)-7,8-dihydropterin <=> 6-Hydroxymethyl-7,8-dihydropterin diphosphate. ATP + 6-(Hydroxymethyl)-7,8-dihydropterin <=> AMP + 6-Hydroxymethyl-7,8-dihydropterin diphosphate (R03503, EC 2.7.6.3). Catalysed by 2-amino-4-hydroxy-6-hydroxymethyldihydropteridine diphosphokinase: sulD (MB901379_04508).
(9) From the product of step 7: 6-(Hydroxymethyl)-7,8-dihydropterin <=> Dihydropteroate. 6-(Hydroxymethyl)-7,8-dihydropterin + 4-Aminobenzoate <=> Dihydropteroate + H2O (R03066, EC 2.5.1.15). Catalysed by dihydropteroate synthase: folP2 (MB901379_03693), folP1 (MB901379_04510).
(10) From the product of step 8: 6-Hydroxymethyl-7,8-dihydropterin diphosphate <=> Dihydropteroate. 6-Hydroxymethyl-7,8-dihydropterin diphosphate + 4-Aminobenzoate <=> Diphosphate + Dihydropteroate (R03067, EC 2.5.1.15). Catalysed by dihydropteroate synthase: folP2, folP1.
(11) Dihydropteroate <=> Dihydrofolate. ATP + Dihydropteroate + L-Glutamate <=> ADP + Orthophosphate + Dihydrofolate (R02237, EC 6.3.2.12, 6.3.2.17). Catalysed by dihydrofolate synthase / folylpolyglutamate synthase: fgs (MB901379_03354).
(12) Dihydrofolate <=> Tetrahydrofolate. Tetrahydrofolate + NAD+ <=> Dihydrofolate + NADH + H+ (R00936, EC 1.5.1.3). Catalysed by dihydrofolate reductase: folA (MB901379_01775). Alternatively: Tetrahydrofolate + NADP+ <=> Dihydrofolate + NADPH + H+ (R00939, EC 1.5.1.3). Catalysed by dihydrofolate reductase: folA.

Cobalamin biosynthesis, aerobic, uroporphyrinogen III => precorrin 2 => cobyrinate a,c-diamide (module M00925, partly present):
(1) Uroporphyrinogen III <=> Precorrin 2. Reaction R03194 (cysG_2, cysG_1), as in step 6 of module M00846.
(2) Precorrin 2 <=> Precorrin 3A. S-Adenosyl-L-methionine + Precorrin 2 <=> S-Adenosyl-L-homocysteine + Precorrin 3A + H+ (R03948, EC 2.1.1.130). Catalysed by precorrin-2 C20-methyltransferase / precorrin-3B C17-methyltransferase: cobI (MB901379_02825).
(3) Precorrin 3A <=> Precorrin 3B. Precorrin 3A + Oxygen + NADH + H+ <=> Precorrin 3B + NAD+ + H2O (R05217, EC 1.14.13.83). Catalysed by precorrin-3B synthase: MB901379_02823.
(4) Precorrin 3B <=> Precorrin 4. S-Adenosyl-L-methionine + Precorrin 3B <=> S-Adenosyl-L-homocysteine + Precorrin 4 (R05180, EC 2.1.1.131). Catalysed by precorrin-2 C20-methyltransferase / precorrin-3B C17-methyltransferase: cobI.
(5) Precorrin 4 <=> Precorrin 5. S-Adenosyl-L-methionine + Precorrin 4 <=> S-Adenosyl-L-homocysteine + Precorrin 5 (R05181, EC 2.1.1.133). Catalysed by precorrin-4/cobalt-precorrin-4 C11-methyltransferase: cobM (MB901379_02832).
(6) Precorrin 5 <=> Precorrin 6X. Precorrin 6X + Acetate + S-Adenosyl-L-homocysteine <=> Precorrin 5 + S-Adenosyl-L-methionine + H2O (R05219, EC 2.1.1.152). Catalysed by precorrin-6A synthase: MB901379_03997.
(7) Precorrin 6X <=> Precorrin 6Y. Precorrin 6Y + NADP+ <=> Precorrin 6X + NADPH + H+ (R05150, EC 1.3.1.54). Catalysed by precorrin-6A/cobalt-precorrin-6A reductase: cobK (MB901379_02831).
(8) Precorrin 6Y <=> Precorrin 8X. 2 S-Adenosyl-L-methionine + Precorrin 6Y <=> 2 S-Adenosyl-L-homocysteine + Precorrin 8X + CO2 (R05149, EC 2.1.1.132). Catalysed by precorrin-6B C5,15-methyltransferase / cobalt-precorrin-6B C5,C15-methyltransferase: cobL (MB901379_02833).
(9) Precorrin 8X <=> Hydrogenobyrinate (R05177, EC 5.4.99.61). Catalysed by precorrin-8X/cobalt-precorrin-8 methylmutase: cobH (MB901379_02824).
(10) Hydrogenobyrinate <=> Hydrogenobyrinate a,c diamide. Hydrogenobyrinate + 2 L-Glutamine + 2 ATP + 2 H2O <=> Hydrogenobyrinate a,c diamide + 2 Orthophosphate + 2 L-Glutamate + 2 ADP (R05224, EC 6.3.5.9). Catalysed by cobyrinic acid a,c-diamide synthase: cobB_1 (MB901379_01708).
(11) Hydrogenobyrinate a,c diamide <=> Cob(II)yrinate a,c diamide. Hydrogenobyrinate a,c diamide + Cobalt ion + ATP + H2O <=> Cob(II)yrinate a,c diamide + Orthophosphate + ADP + H+ (R05227, EC 6.6.1.2). Catalysed by cobaltochelatase CobN: cobN (MB901379_02820).

Methionine biosynthesis, aspartate => homoserine => methionine (module M00017, partly present):
(1) L-Aspartate <=> 4-Phospho-L-aspartate. Reaction R00480 (ask), as in step 1 of module M00016.
(2) 4-Phospho-L-aspartate <=> L-Aspartate 4-semialdehyde. Reaction R02291 (asd), as in step 2 of module M00016.
(3) L-Aspartate 4-semialdehyde <=> L-Homoserine. Reaction R01773 (hom), as in step 3 of module M00018. Alternatively: Reaction R01775 (hom), as in step 3 of module M00018.
(4) L-Homoserine <=> O-Succinyl-L-homoserine. Succinyl-CoA + L-Homoserine <=> CoA + O-Succinyl-L-homoserine (R01777, EC 2.3.1.46). Catalysed by homoserine O-acetyltransferase/O-succinyltransferase: metX (MB901379_01044).
(5) O-Succinyl-L-homoserine <=> L-Cystathionine. O-Succinyl-L-homoserine + L-Cysteine <=> L-Cystathionine + Succinate (R03260, EC 2.5.1.48). Catalysed by cystathionine gamma-synthase: metB (MB901379_03845).
(6) From the product of step 3: L-Homoserine <=> O-Phospho-L-homoserine. Reaction R01771 (thrB), as in step 4 of module M00018.
(7) O-Phospho-L-homoserine <=> L-Cystathionine. Reaction R13363. No gene is listed for this step.
(8) L-Cystathionine <=> L-Homocysteine. Reaction R01286. No gene is listed for this step.
(9) L-Homocysteine <=> L-Methionine. 5-Methyltetrahydrofolate + L-Homocysteine <=> Tetrahydrofolate + L-Methionine (R00946, EC 2.1.1.13). Catalysed by 5-methyltetrahydrofolate--homocysteine methyltransferase: metH (MB901379_02877). Alternatively: 5-Methyltetrahydropteroyltri-L-glutamate + L-Homocysteine <=> Tetrahydropteroyltri-L-glutamate + L-Methionine (R04405, EC 2.1.1.14). Catalysed by 5-methyltetrahydropteroyltriglutamate--homocysteine methyltransferase: metE (MB901379_03790).

Heme biosynthesis, plants and bacteria, glutamate => heme (module M00121, partly present):
(1) L-Glutamate <=> L-Glutamyl-tRNA(Glu). tRNA(Glu) + L-Glutamate + ATP <=> L-Glutamyl-tRNA(Glu) + Diphosphate + AMP (R05578, EC 6.1.1.17). Catalysed by glutamyl-tRNA synthetase: gltX (MB901379_01529).
(2) L-Glutamyl-tRNA(Glu) <=> (S)-4-Amino-5-oxopentanoate. Reaction R04109 (hemA), as in step 1 of module M00926.
(3) (S)-4-Amino-5-oxopentanoate <=> 5-Aminolevulinate. Reaction R02272 (hemL), as in step 2 of module M00926.
(4) 5-Aminolevulinate <=> Porphobilinogen. Reaction R00036 (hemB), as in step 3 of module M00926.
(5) Porphobilinogen <=> Hydroxymethylbilane. Reaction R00084 (hemC), as in step 4 of module M00926.
(6) Hydroxymethylbilane <=> Uroporphyrinogen III. Reaction R03165 (MB901379_00430, cysG_1), as in step 5 of module M00926.
(7) Uroporphyrinogen III <=> Coproporphyrinogen III. Reaction R03197 (hemE), as in step 6 of module M00926.
(8) Coproporphyrinogen III <=> Protoporphyrinogen IX. Reaction R03220 or R06895. No gene is listed for this step.
(9) Protoporphyrinogen IX <=> Protoporphyrin. Protoporphyrinogen IX + 3 Oxygen <=> Protoporphyrin + 3 Hydrogen peroxide (R03222, EC 1.3.3.4). Catalysed by protoporphyrinogen/coproporphyrinogen III oxidase: hemY.
(10) Protoporphyrin <=> Heme. Protoporphyrin + Fe2+ <=> Heme + 2 H+ (R00310, EC 4.98.1.1). Catalysed by protoporphyrin/coproporphyrin ferrochelatase: hemH.

Riboflavin biosynthesis, plants and bacteria, GTP => riboflavin/FMN/FAD (module M00125, partly present):
(1) GTP <=> 2,5-Diamino-6-(5-phospho-D-ribosylamino)pyrimidin-4(3H)-one. GTP + 4 H2O <=> Formate + 2,5-Diamino-6-(5-phospho-D-ribosylamino)pyrimidin-4(3H)-one + 2 Orthophosphate (R00425, EC 3.5.4.25). Catalysed by 3,4-dihydroxy 2-butanone 4-phosphate synthase / GTP cyclohydrolase II: ribBA_1 (MB901379_02052), ribBA_2 (MB901379_02651).
(2) 2,5-Diamino-6-(5-phospho-D-ribosylamino)pyrimidin-4(3H)-one <=> 5-Amino-6-(5'-phosphoribosylamino)uracil. 2,5-Diamino-6-(5-phospho-D-ribosylamino)pyrimidin-4(3H)-one + H2O <=> 5-Amino-6-(5'-phosphoribosylamino)uracil + Ammonia (R03459, EC 3.5.4.26). Catalysed by diaminohydroxyphosphoribosylaminopyrimidine deaminase / 5-amino-6-(5-phosphoribosylamino)uracil reductase: ribD (MB901379_02048).
(3) 5-Amino-6-(5'-phosphoribosylamino)uracil <=> 5-Amino-6-(5'-phospho-D-ribitylamino)uracil. 5-Amino-6-(5'-phospho-D-ribitylamino)uracil + NADP+ <=> 5-Amino-6-(5'-phosphoribosylamino)uracil + NADPH + H+ (R03458, EC 1.1.1.193). Catalysed by diaminohydroxyphosphoribosylaminopyrimidine deaminase / 5-amino-6-(5-phosphoribosylamino)uracil reductase: ribD.
(4) 5-Amino-6-(5'-phospho-D-ribitylamino)uracil <=> 5-Amino-6-(1-D-ribitylamino)uracil. Reaction R07280. No gene is listed for this step.
(5) New starting compound: D-Ribulose 5-phosphate <=> L-3,4-Dihydroxybutan-2-one 4-phosphate. D-Ribulose 5-phosphate <=> L-3,4-Dihydroxybutan-2-one 4-phosphate + Formate (R07281, EC 4.1.99.12). Catalysed by 3,4-dihydroxy 2-butanone 4-phosphate synthase / GTP cyclohydrolase II: ribBA_1, ribBA_2.
(6) 5-Amino-6-(1-D-ribitylamino)uracil + L-3,4-Dihydroxybutan-2-one 4-phosphate <=> 6,7-Dimethyl-8-(D-ribityl)lumazine. 5-Amino-6-(1-D-ribitylamino)uracil + L-3,4-Dihydroxybutan-2-one 4-phosphate <=> 6,7-Dimethyl-8-(D-ribityl)lumazine + 2 H2O + Orthophosphate (R04457, EC 2.5.1.78). Catalysed by 6,7-dimethyl-8-ribityllumazine synthase: ribH (MB901379_02053).
(7) 6,7-Dimethyl-8-(D-ribityl)lumazine <=> Riboflavin. 2 6,7-Dimethyl-8-(D-ribityl)lumazine <=> Riboflavin + 5-Amino-6-(1-D-ribitylamino)uracil (R00066, EC 2.5.1.9). Catalysed by riboflavin synthase: ribE (MB901379_02051).
(8) Riboflavin <=> FMN. ATP + Riboflavin <=> ADP + FMN (R00549, EC 2.7.1.26). Catalysed by riboflavin kinase / FMN adenylyltransferase: ribF (MB901379_01741).
(9) FMN <=> FAD. ATP + FMN <=> Diphosphate + FAD (R00161, EC 2.7.7.2). Catalysed by riboflavin kinase / FMN adenylyltransferase: ribF.

Leucine degradation, leucine => acetoacetate + acetyl-CoA (module M00036, partly present):
(1) L-Leucine <=> 4-Methyl-2-oxopentanoate. L-Leucine + 2-Oxoglutarate <=> 4-Methyl-2-oxopentanoate + L-Glutamate (R01090, EC 2.6.1.42). Catalysed by branched-chain amino acid aminotransferase: ilvE.
(2) 4-Methyl-2-oxopentanoate + Enzyme N6-(lipoyl)lysine => [Dihydrolipoyllysine-residue (2-methylpropanoyl)transferase] S-(3-methylbutanoyl)dihydrolipoyllysine. 4-Methyl-2-oxopentanoate + Thiamin diphosphate <=> 3-Methyl-1-hydroxybutyl-ThPP + CO2 (R07601, EC 1.2.4.4). Catalysed by 2-oxoisovalerate dehydrogenase E1 component subunit alpha: bkdA (MB901379_03411); 2-oxoisovalerate dehydrogenase E1 component subunit beta: bkdB (MB901379_03410). Then: 3-Methyl-1-hydroxybutyl-ThPP + Enzyme N6-(lipoyl)lysine <=> [Dihydrolipoyllysine-residue (2-methylpropanoyl)transferase] S-(3-methylbutanoyl)dihydrolipoyllysine + Thiamin diphosphate (R07602, EC 1.2.4.4). Catalysed by 2-oxoisovalerate dehydrogenase E1 component subunit alpha: bkdA; 2-oxoisovalerate dehydrogenase E1 component subunit beta: bkdB.
